A KEGG organism pathway
Organism: Bifidobacterium longum subsp. longum JDM301 (Prokaryotes > Bacteria > Actinomycetota > Bifidobacterium)
The steps and any description are KEGG's general ones. This genome's genes are matched to them by orthology.

[Genes]
* rplA (BLJ_1819): large subunit ribosomal protein L1 [K02863]
* rplJ (BLJ_1790): large subunit ribosomal protein L10 [K02864]
* BLJ_1820: large subunit ribosomal protein L11 [K02867]
* rplM (BLJ_1760): ribosomal protein L13 [K02871]
* BLJ_1742: large subunit ribosomal protein L14 [K02874]
* rplO (BLJ_1733): large subunit ribosomal protein L15 [K02876]
* rplP (BLJ_1745): large subunit ribosomal protein L16 [K02878]
* BLJ_1725: large subunit ribosomal protein L17 [K02879]
* rplR (BLJ_1736): large subunit ribosomal protein L18 [K02881]
* rplT (BLJ_1233): large subunit ribosomal protein L20 [K02887]
* rplU (BLJ_1828): large subunit ribosomal protein L21 [K02888]
* BLJ_1747: large subunit ribosomal protein L22 [K02890]
* rplW (BLJ_1750): large subunit ribosomal protein L23 [K02892]
* BLJ_1741: large subunit ribosomal protein L24 [K02895]
* BLJ_0898: large subunit ribosomal protein L25 [K02897]
* rpmA (BLJ_1827): large subunit ribosomal protein L27 [K02899]
* rpmB (BLJ_0316): large subunit ribosomal protein L28 [K02902]
* BLJ_1744: large subunit ribosomal protein L29 [K02904]
* BLJ_1752: large subunit ribosomal protein L3 [K02906]
* BLJ_1734: large subunit ribosomal protein L30 [K02907]
* rpmE (BLJ_1583): large subunit ribosomal protein L31 [K02909]
* rpmF (BLJ_0376): large subunit ribosomal protein L32 [K02911]
* rpmG (BLJ_1774): large subunit ribosomal protein L33 [K02913]
* rpmH (BLJ_2043): large subunit ribosomal protein L34 [K02914]
* BLJ_1234: large subunit ribosomal protein L35 [K02916]
* rpmJ (BLJ_1729): large subunit ribosomal protein L36 [K02919]
* rplD (BLJ_1751): large subunit ribosomal protein L4 [K02926]
* rplE (BLJ_1740): large subunit ribosomal protein L5 [K02931]
* rplL (BLJ_1789): large subunit ribosomal protein L7/L12 [K02935]
* BLJ_0236: large subunit ribosomal protein L9 [K02939]
* rpsA (BLJ_0716): small subunit ribosomal protein S1 [K02945]
* BLJ_1727: small subunit ribosomal protein S11 [K02948]
* rpsL (BLJ_0592): small subunit ribosomal protein S12 [K02950]
* rpsM (BLJ_1728): small subunit ribosomal protein S13 [K02952]
* rpsN (BLJ_1739): small subunit ribosomal protein S14 [K02954]
* rpsO (BLJ_1794): small subunit ribosomal protein S15 [K02956]
* rpsP (BLJ_0360): small subunit ribosomal protein S16 [K02959]
* BLJ_1743: small subunit ribosomal protein S17 [K02961]
* BLJ_0235: small subunit ribosomal protein S18 [K02963]
* BLJ_1748: small subunit ribosomal protein S19 [K02965]
* rpsB (BLJ_1103): small subunit ribosomal protein S2 [K02967]
* BLJ_0903: ribosomal protein S20 [K02968]
* rpsC (BLJ_1746): small subunit ribosomal protein S3 [K02982]
* rpsD (BLJ_0860): small subunit ribosomal protein S4 [K02986]
* rpsE (BLJ_1735): small subunit ribosomal protein S5 [K02988]
* rpsF (BLJ_0233): small subunit ribosomal protein S6 [K02990]
* BLJ_0593: small subunit ribosomal protein S7 [K02992]
* rpsH (BLJ_1738): small subunit ribosomal protein S8 [K02994]
* rpsI (BLJ_1759): small subunit ribosomal protein S9 [K02996]

This pathway is Ribosome - Bifidobacterium longum subsp. longum JDM301.
KEGG pathway bll03010
Class: Genetic Information Processing > Translation
